Lipoic acid metabolism in Mycoplasma synoviae (strain 53)
Subsystem of Path2Models BMID000000140731, a genome-scale metabolic model of Mycoplasma synoviae (strain 53). It holds 2 reactions and 2 genes.
The model assigns no subsystems; reactions are grouped by the KEGG pathway of their KEGG reaction, so a group may be only a fragment of its pathway. Arrows are two-way because the pipeline did not curate directions.

reaction | equation | compartment | EC | gene rule | PMID
R07771 | AMP + a [lipoyl-carrier protein] N6-lipoyl-L-lysine <=> lipoyl-AMP(1-) + apoprotein | intracellular | 2.7.7.63 | MS53_0060 | -
ATP:lipoate adenylyltransferase | H(+) + lipoate + ATP <=> diphosphate(3-) + lipoyl-AMP(1-) | intracellular | 2.7.7.63 | MS53_0060 or MetaCyc_GH37_64_MONOMER | -